One subsystem of 16bestgem Thalassiosira pseudonana, a genome-scale metabolic model of Thalassiosira pseudonana: 3 reactions and 15 genes.

1. glucokinase
   D-glucopyranose + ATP => D-glucopyranose 6-phosphate + ADP + H+  (cytosol)
   Genes: (THAPSDRAFT_268372) or (THAPSDRAFT_261320) or (THAPSDRAFT_263566) or (THAPSDRAFT_263374)

2. phosphoglucomutase
   α-D-glucopyranose 1-phosphate <=> D-glucopyranose 6-phosphate  (cytosol)
   Genes: (THAPSDRAFT_260958) or (THAPSDRAFT_270348) or (THAPSDRAFT_268621) or (THAPS_35231) or (THAPSDRAFT_262059) or (THAPS_263111) or (THAPSDRAFT_25753)

3. D-Glucono-1,5-lactone lactonohydrolase
   D-glucono-1,5-lactone + H2O => H+ + D-gluconate  (cytosol)
   Genes: (THAPSDRAFT_21332) or (THAPSDRAFT_3611) or (THAPS_7230) or (THAPSDRAFT_4338)

Genes: THAPSDRAFT_268372, THAPSDRAFT_261320, THAPSDRAFT_263566, THAPSDRAFT_263374, THAPSDRAFT_21332, THAPSDRAFT_3611, THAPS_7230, THAPSDRAFT_4338, THAPSDRAFT_260958, THAPSDRAFT_270348, THAPSDRAFT_268621, THAPS_35231, THAPSDRAFT_262059, THAPS_263111, THAPSDRAFT_25753

Subsystem: glucose and glucose-1-phosphate degradation